Path2Models BMID000000140559: Phenylalanine, tyrosine and tryptophan biosynthesis
Organism: Gordonia bronchialis (strain ATCC 25592 / DSM 43247 / JCM 3198 / NCTC 10667)
29 reactions and 41 genes.
The model assigns no subsystems; reactions are grouped by the KEGG pathway of their KEGG reaction, so a group may be only a fragment of its pathway. Arrows are two-way because the pipeline did not curate directions.

1. L-serine hydro-lyase [adding 1-C-(indol-3-yl)glycerol 3-phosphate; L-tryptophan and glyceraldehyde-3-phosphate-forming], EC 4.2.1.20
   H2O + D-glyceraldehyde 3-phosphate + L-tryptophan zwitterion <=> L-serine + (1S,2R)-1-C-(indol-3-yl)glycerol 3-phosphate(2-)  (intracellular)
   Genes: Gbro_2946 or Gbro_2947 or Gbro_4783 or MetaCyc_GHJF_2979_MONOMER or MetaCyc_GHJF_4824_MONOMER
   KEGG R02722

2. (1S,2R)-1-C-(indol-3-yl)glycerol 3-phosphate D-glyceraldehyde-3-phosphate-lyase, EC 4.1.2.8, 4.2.1.20
   indole + D-glyceraldehyde 3-phosphate <=> (1S,2R)-1-C-(indol-3-yl)glycerol 3-phosphate(2-)  (intracellular)
   Genes: Gbro_2946 or MetaCyc_GHJF_2978_MONOMER or MetaCyc_GHJF_2979_MONOMER or MetaCyc_GHJF_4824_MONOMER
   KEGG R02340

3. 1-(2-Carboxyphenylamino)-1-deoxy-D-ribulose-5-phosphate carboxy-lyase(cyclizing), EC 4.1.1.48
   H(+) + 1-(2-carboxylatophenylamino)-1-deoxy-D-ribulose 5-phosphate(3-) <=> CO(2) + H2O + (1S,2R)-1-C-(indol-3-yl)glycerol 3-phosphate(2-)  (intracellular)
   Genes: Gbro_2948 or MetaCyc_GHJF_2980_MONOMER
   KEGG R03508

4. prephenate hydro-lyase (decarboxylating; phenylpyruvate-forming), EC 1.3.1.12, 4.2.1.51, 4.2.1.91
   H(+) + prephenate <=> CO(2) + H2O + keto-phenylpyruvate  (intracellular)
   Genes: Gbro_0175 or MetaCyc_GHJF_178_MONOMER
   KEGG R01373

5. L-arogenate hydro-lyase (decarboxylating; L-phenylalanine-forming), EC 4.2.1.51, 4.2.1.91
   H(+) + L-arogenate(1-) <=> CO(2) + H2O + L-phenylalanine  (intracellular)
   Genes: Gbro_0175
   KEGG R00691

6. Prephenate:NAD+ oxidoreductase(decarboxylating), EC 1.3.1.12, 1.3.1.43, 1.3.1.52
   prephenate + NAD(+) <=> NADH(2-) + CO(2) + 3-(4-hydroxyphenyl)pyruvate  (intracellular)
   Genes: Gbro_0308 or MetaCyc_GHJF_314_MONOMER
   KEGG R01728

7. L-tyrosine:2-oxoglutarate aminotransferase, EC 2.6.1.1, 2.6.1.5, 2.6.1.57, 2.6.1.9
   2-oxoglutarate + L-tyrosine zwitterion <=> 3-(4-hydroxyphenyl)pyruvate + L-glutamate  (intracellular)
   Genes: Gbro_0302 or Gbro_1329 or Gbro_2959 or Gbro_3097
   KEGG R00734

8. Prephenate:NADP+ oxidoreductase(decarboxylating), EC 1.3.1.13, 1.3.1.43
   CO(2) + 3-(4-hydroxyphenyl)pyruvate + NADPH <=> NADP(+) + prephenate  (intracellular)
   Genes: Gbro_0308 or MetaCyc_GHJF_314_MONOMER
   KEGG R01730

9. Shikimate:NADP+ 3-oxidoreductase, EC 1.1.1.25, 1.1.1.282
   H(+) + NADPH + 3-Dehydroshikimate <=> NADP(+) + shikimate  (intracellular)
   Genes: Gbro_2323 or Gbro_2789 or MetaCyc_GHJF_2355_MONOMER
   KEGG R02413

10. ATP:shikimate 3-phosphotransferase, EC 2.7.1.71
   H(+) + 3-phosphoshikimate + ADP <=> ATP + shikimate  (intracellular)
   Genes: Gbro_2326 or MetaCyc_GHJF_2358_MONOMER
   KEGG R02412

11. Shikimate:pyrroloquinoline-quinone 3-oxidoreductase, EC 1.1.5.8, 1.1.99.25
   3-Dehydroshikimate + pyrroloquinoline quinol(3-) <=> pyrroloquinoline quinone + shikimate  (intracellular)
   Genes: Gbro_2323 or Gbro_2789
   KEGG R02415

12. shikimate:NAD+ 3-oxidoreductase, EC 1.1.1.-, 1.1.1.25, 1.1.1.282
   H(+) + NADH(2-) + 3-Dehydroshikimate <=> shikimate + NAD(+)  (intracellular)
   Genes: Gbro_2323 or Gbro_2789
   KEGG R06847

13. L-phenylalanine:NAD+ oxidoreductase (deaminating), EC 1.4.1.20, 1.4.1.9
   H2O + NAD(+) + L-phenylalanine <=> H(+) + NADH(2-) + NH4(+) + keto-phenylpyruvate  (intracellular)
   Genes: Gbro_0302 or Gbro_1329 or Gbro_2959 or Gbro_3097
   KEGG R00688

14. chorismate pyruvate-lyase (amino-accepting; anthranilate-forming), EC 4.1.3.27
   H(+) + anthranilate + H2O + pyruvate <=> NH4(+) + chorismate(2-)  (intracellular)
   Genes: Gbro_2950
   KEGG R00985

15. 5-O-(1-Carboxyvinyl)-3-phosphoshikimate phosphate-lyase (chorismate-forming), EC 4.2.3.5
   chorismate(2-) + phosphate <=> 5-O-(1-carboxylatovinyl)-3-phosphonatoshikimate  (intracellular)
   Genes: Gbro_2325 or MetaCyc_GHJF_2357_MONOMER
   KEGG R01714

16. Phosphoenolpyruvate:3-phosphoshikimate 5-O-(1-carboxyvinyl)-transferase, EC 2.5.1.19
   3-phosphoshikimate + phosphoenolpyruvate <=> 5-O-(1-carboxylatovinyl)-3-phosphonatoshikimate + phosphate  (intracellular)
   Genes: Gbro_3588 or MetaCyc_GHJF_3631_MONOMER
   KEGG R03460

17. Chorismate pyruvate-lyase (amino-accepting), EC 4.1.3.27
   H(+) + anthranilate + pyruvate + L-glutamate <=> chorismate(2-) + L-glutamine zwitterion  (intracellular)
   Genes: Gbro_2950 or MetaCyc_GHJF_2982_MONOMER
   KEGG R00986

18. Chorismate pyruvatemutase, EC 5.4.99.5
   chorismate(2-) <=> prephenate  (intracellular)
   Genes: Gbro_1335 or MetaCyc_GHJF_1351_MONOMER
   KEGG R01715

19. L-Phenylalanine:oxygen oxidoreductase (deaminating), EC 1.4.3.2
   H2O + dioxygen + L-phenylalanine <=> NH4(+) + keto-phenylpyruvate + hydrogen peroxide  (intracellular)
   Genes: Gbro_0302 or Gbro_1329 or Gbro_2959 or Gbro_3097
   KEGG R00689

20. L-Tyrosine:oxygen oxidoreductase (deaminating), EC 1.4.3.2
   H(+) + H2O + dioxygen + L-tyrosine zwitterion <=> H(+) + NH4(+) + 3-(4-hydroxyphenyl)pyruvate + hydrogen peroxide  (intracellular)
   Genes: Gbro_0302 or Gbro_1329 or Gbro_2959 or Gbro_3097
   KEGG R00729

21. L-tyrosine:pyruvate aminotransferase, EC 2.6.1.58
   pyruvate + L-tyrosine zwitterion <=> 3-(4-hydroxyphenyl)pyruvate + L-alanine zwitterion  (intracellular)
   Genes: Gbro_0302 or Gbro_1329 or Gbro_2959 or Gbro_3097
   KEGG R09254

22. L-phenylalanine:pyruvate aminotransferase, EC 2.6.1.58
   pyruvate + L-phenylalanine <=> keto-phenylpyruvate + L-alanine zwitterion  (intracellular)
   Genes: Gbro_0302 or Gbro_1329 or Gbro_2959 or Gbro_3097
   KEGG R00692

23. L-Phenylalanine:2-oxoglutarate aminotransferase, EC 2.6.1.1, 2.6.1.24, 2.6.1.42, 2.6.1.5, 2.6.1.57, 2.6.1.58, 2.6.1.60, 2.6.1.7, 2.6.1.9
   2-oxoglutarate + L-phenylalanine <=> keto-phenylpyruvate + L-glutamate  (intracellular)
   Genes: Gbro_0302 or Gbro_1329 or Gbro_2959 or Gbro_3097
   KEGG R00694

24. L-serine hydro-lyase (adding indole; L-tryptophan-forming), EC 4.2.1.122, 4.2.1.20
   H2O + L-tryptophan zwitterion <=> indole + L-serine  (intracellular)
   Genes: Gbro_2947 or Gbro_4783 or Gbro_2946 or MetaCyc_GHJF_2979_MONOMER or MetaCyc_GHJF_4824_MONOMER
   KEGG R00674

25. Phosphoenolpyruvate:D-erythrose-4-phosphate C-(1-carboxyvinyl)transferase (phosphate hydrolysing, 2-carboxy-2-oxoethyl-forming), EC 2.5.1.54, 4.1.2.15
   H2O + D-erythrose 4-phosphate(2-) + phosphoenolpyruvate <=> 7-phospho-2-dehydro-3-deoxy-D-arabino-heptonate + phosphate  (intracellular)
   Genes: Gbro_1646 or Gbro_3037 or MetaCyc_GHJF_1665_MONOMER or MetaCyc_GHJF_3069_MONOMER
   KEGG R01826

26. 2-Dehydro-3-deoxy-D-arabino-heptonate 7-phosphate phosphate-lyase (cyclyzing), EC 4.2.3.4, 4.6.1.3
   (-)-3-dehydroquinate + phosphate <=> 7-phospho-2-dehydro-3-deoxy-D-arabino-heptonate  (intracellular)
   Genes: Gbro_2327 or MetaCyc_GHJF_2359_MONOMER
   KEGG R03083

27. N-(5-Phospho-D-ribosyl)anthranilate:pyrophosphate phosphoribosyl-transferase, EC 2.4.2.18
   anthranilate + 5-phosphoribosyl diphosphate <=> diphosphate(3-) + N-(5-phosphonato-beta-D-ribosyl)anthranilate  (intracellular)
   Genes: Gbro_3053 or MetaCyc_GHJF_3085_MONOMER
   KEGG R01073

28. N-(5-Phospho-beta-D-ribosyl)anthranilate ketol-isomerase, EC 5.3.1.24
   N-(5-phosphonato-beta-D-ribosyl)anthranilate <=> 1-(2-carboxylatophenylamino)-1-deoxy-D-ribulose 5-phosphate(3-)  (intracellular)
   Genes: Gbro_2955 or MetaCyc_GHJF_2987_MONOMER
   KEGG R03509

29. 3-Dehydroquinate hydro-lyase, EC 4.2.1.10
   H2O + 3-Dehydroshikimate <=> (-)-3-dehydroquinate  (intracellular)
   Genes: Gbro_0246 or MetaCyc_GHJF_249_MONOMER
   KEGG R03084

Genes: Gbro_2946, Gbro_2947, Gbro_4783, MetaCyc_GHJF_2979_MONOMER, MetaCyc_GHJF_4824_MONOMER, Gbro_0302, Gbro_1329, Gbro_2959, Gbro_3097, Gbro_1646, Gbro_3037, MetaCyc_GHJF_1665_MONOMER, MetaCyc_GHJF_3069_MONOMER, Gbro_2325, MetaCyc_GHJF_2357_MONOMER, MetaCyc_GHJF_2978_MONOMER, Gbro_2948, MetaCyc_GHJF_2980_MONOMER, Gbro_2955, MetaCyc_GHJF_2987_MONOMER, Gbro_3053, MetaCyc_GHJF_3085_MONOMER, Gbro_2950, MetaCyc_GHJF_2982_MONOMER, Gbro_1335, MetaCyc_GHJF_1351_MONOMER, Gbro_0175, MetaCyc_GHJF_178_MONOMER, Gbro_0308, MetaCyc_GHJF_314_MONOMER, Gbro_3588, MetaCyc_GHJF_3631_MONOMER, Gbro_2326, MetaCyc_GHJF_2358_MONOMER, Gbro_2323, Gbro_2789, MetaCyc_GHJF_2355_MONOMER, Gbro_0246, MetaCyc_GHJF_249_MONOMER, Gbro_2327, MetaCyc_GHJF_2359_MONOMER